One subsystem of GCA_010120595.1 (dienerlab/2026_strain_course), a genome-scale metabolic model of an organism or community that the file does not name: 34 reactions and 2 genes.

1. sn-Glycerol-3-phosphate:NAD+ 2-oxidoreductase, EC 1.1.1.94
   H+ + NADH + Glycerone-phosphate => NAD + Glycerol-3-phosphate  (cytosol)
   Genes: CP038020_1_204

2. sn-Glycerol-3-phosphate:NADP+ 2-oxidoreductase, EC 1.1.1.94
   H+ + NADPH + Glycerone-phosphate => NADP + Glycerol-3-phosphate  (cytosol)
   Genes: CP038020_1_204

3. Acyl-CoA:2-acyl-sn-glycerol-3-phosphate O-acyltransferase, EC 2.3.1.51
   Acyl-CoA + 2-Acyl-sn-glycerol 3-phosphate => H+ + CoA + 1,2-diacyl-sn-glycerol 3-phosphate  (cytosol)
   Genes: CP038020_1_2119

4. CTP:phosphatidate cytidyltransferase, EC 2.7.7.41
   CTP + 1,2-diacyl-sn-glycerol 3-phosphate <=> PPi + H+ + CDP-diacylglycerol  (cytosol)

5. 1-tetradecanoyl-sn-glycerol 3-phosphate O-acyltransferase (n-C12:0), EC 2.3.1.51
   H+ + Dodecanoyl-ACP + 1-dodecanoyl-sn-glycerol 3-phosphate => ACP + 1,2-didodecanoyl-sn-glycerol 3-phosphate  (cytosol)
   Genes: CP038020_1_2119

6. 1-tetradecanoyl-sn-glycerol 3-phosphate O-acyltransferase (n-C14:0), EC 2.3.1.51
   H+ + Myristoyl-ACP + 1-tetradecanoyl-sn-glycerol 3-phosphate <=> ACP + 1,2-ditetradecanoyl-sn-glycerol 3-phosphate  (cytosol)
   Genes: CP038020_1_2119

7. CDP-diacylglycerol synthetase (n-C14:0), EC 2.7.7.41
   CTP + 1,2-ditetradecanoyl-sn-glycerol 3-phosphate => PPi + H+ + CDP-1,2-ditetradecanoylglycerol  (cytosol)

8. CDP-diacylglycerol synthetase (n-C12:0), EC 2.7.7.41
   CTP + 1,2-didodecanoyl-sn-glycerol 3-phosphate => PPi + H+ + CDP-1,2-didodecanoylglycerol  (cytosol)

9. 1-tetradec-7-enoyl-sn-glycerol 3-phosphate O-acyltransferase (n-C14:1), EC 2.3.1.51
   Tetradecenoyl-ACP + 1-tetradec-7-enoyl-sn-glycerol 3-phosphate => ACP + 1,2-ditetradec-7-enoyl-sn-glycerol 3-phosphate  (cytosol)
   Genes: CP038020_1_2119

10. CDP-diacylglycerol synthetase (n-C14:1), EC 2.7.7.41
   CTP + 1,2-ditetradec-7-enoyl-sn-glycerol 3-phosphate => PPi + H+ + CDP-1,2-ditetradec-7-enoylglycerol  (cytosol)

11. 1-hexadecanoyl-sn-glycerol 3-phosphate O-acyltransferase (n-C16:0), EC 2.3.1.51
   Palmitoyl-ACP + 1-hexadecanoyl-sn-glycerol 3-phosphate => ACP + 1,2-dihexadecanoyl-sn-glycerol 3-phosphate  (cytosol)
   Genes: CP038020_1_2119

12. CDP-diacylglycerol synthetase (n-C16:0), EC 2.7.7.41
   CTP + 1,2-dihexadecanoyl-sn-glycerol 3-phosphate => PPi + H+ + CDP-1,2-dihexadecanoylglycerol  (cytosol)

13. 1-hexadec-7-enoyl-sn-glycerol 3-phosphate O-acyltransferase (n-C16:1), EC 2.3.1.51
   Hexadecenoyl-ACP + 1-hexadec-9-enoyl-sn-glycerol 3-phosphate => ACP + 1,2-dihexadec-9-enoyl-sn-glycerol 3-phosphate  (cytosol)
   Genes: CP038020_1_2119

14. CDP-diacylglycerol synthetase (n-C16:1), EC 2.7.7.41
   CTP + 1,2-dihexadec-9-enoyl-sn-glycerol 3-phosphate => PPi + H+ + CDP-1,2-dihexadec-9-enoylglycerol  (cytosol)

15. 1-octadecanoyl-sn-glycerol 3-phosphate O-acyltransferase (n-C18:0), EC 2.3.1.51
   H+ + Octadecanoyl-ACP + 1-octadecanoyl-sn-glycerol 3-phosphate => ACP + 1,2-dioctadecanoyl-sn-glycerol 3-phosphate  (cytosol)
   Genes: CP038020_1_2119

16. CDP-diacylglycerol synthetase (n-C18:0), EC 2.7.7.41
   CTP + 1,2-dioctadecanoyl-sn-glycerol 3-phosphate => PPi + H+ + CDP-1,2-dioctadecanoylglycerol  (cytosol)

17. 1-octadec-7-enoyl-sn-glycerol 3-phosphate O-acyltransferase (n-C18:1), EC 2.3.1.51
   Octadecenoyl-ACP + 1-octadec-11-enoyl-sn-glycerol 3-phosphate => ACP + 1,2-dioctadec-11-enoyl-sn-glycerol 3-phosphate  (cytosol)
   Genes: CP038020_1_2119

18. CDP-diacylglycerol synthetase (n-C18:1), EC 2.7.7.41
   CTP + 1,2-dioctadec-11-enoyl-sn-glycerol 3-phosphate => PPi + H+ + CDP-1,2-dioctadec-11-enoylglycerol  (cytosol)

19. palmitoyl-1-acylglycerol-3-phosphate O-acyltransferase, EC 2.3.1.51
   Palmitoyl-CoA + 1-hexadecanoyl-sn-glycerol 3-phosphate => CoA + 1,2-dihexadecanoyl-sn-glycerol 3-phosphate  (cytosol)
   Genes: CP038020_1_2119

20. myristoyl-1-acylglycerol-3-phosphate O-acyltransferase, EC 2.3.1.51
   H+ + Myristoyl-CoA + 1-tetradecanoyl-sn-glycerol 3-phosphate => CoA + 1,2-ditetradecanoyl-sn-glycerol 3-phosphate  (cytosol)
   Genes: CP038020_1_2119

21. stearoyl-1-acylglycerol-3-phosphate O-acyltransferase, EC 2.3.1.51
   H+ + 1-octadecanoyl-sn-glycerol 3-phosphate + strcoa => CoA + 1,2-dioctadecanoyl-sn-glycerol 3-phosphate  (cytosol)
   Genes: CP038020_1_2119

22. isoheptadecanoyl-1-acylglycerol-3-phosphate O-acyltransferase, EC 2.3.1.51
   fa11coa + 1-isoheptadecanoyl-sn-glycerol 3-phosphate => H+ + CoA + 1,2-diisoheptadecanoyl-sn-glycerol 3-phosphate  (cytosol)
   Genes: CP038020_1_2119

23. isoheptadecanoyl-phosphatidate cytidylyltransferase, EC 2.7.7.41
   CTP + 1,2-diisoheptadecanoyl-sn-glycerol 3-phosphate <=> PPi + H+ + CDP-1,2-diisoheptadecanoylglycerol  (cytosol)

24. anteisoheptadecanoyl-1-acylglycerol-3-phosphate O-acyltransferase, EC 2.3.1.51
   fa12coa + 1-anteisoheptadecanoyl-sn-glycerol 3-phosphate => H+ + CoA + 1,2-dianteisoheptadecanoyl-sn-glycerol 3-phosphate  (cytosol)
   Genes: CP038020_1_2119

25. anteisoheptadecanoyl-phosphatidate cytidylyltransferase, EC 2.7.7.41
   CTP + 1,2-dianteisoheptadecanoyl-sn-glycerol 3-phosphate <=> PPi + H+ + CDP-1,2-dianteisoheptadecanoylglycerol  (cytosol)

26. isotetradecanoyl-1-acylglycerol-3-phosphate O-acyltransferase, EC 2.3.1.51
   fa1coa + 1-isotetradecanoyl-sn-glycerol 3-phosphate => H+ + CoA + 1,2-diisotetradecanoyl-sn-glycerol 3-phosphate  (cytosol)
   Genes: CP038020_1_2119

27. isotetradecanoyl-phosphatidate cytidylyltransferase, EC 2.7.7.41
   CTP + 1,2-diisotetradecanoyl-sn-glycerol 3-phosphate <=> PPi + H+ + CDP-1,2-diisotetradecanoylglycerol  (cytosol)

28. isopentadecanoyl-1-acylglycerol-3-phosphate O-acyltransferase, EC 2.3.1.51
   fa3coa + 1-isopentadecanoyl-sn-glycerol 3-phosphate => H+ + CoA + 1,2-diisopentadecanoyl-sn-glycerol 3-phosphate  (cytosol)
   Genes: CP038020_1_2119

29. isopentadecanoyl-phosphatidate cytidylyltransferase, EC 2.7.7.41
   CTP + 1,2-diisopentadecanoyl-sn-glycerol 3-phosphate <=> PPi + H+ + CDP-1,2-diisopentadecanoylglycerol  (cytosol)

30. anteisopentadecanoyl-1-acylglycerol-3-phosphate O-acyltransferase, EC 2.3.1.51
   fa4coa + 1-anteisopentadecanoyl-sn-glycerol 3-phosphate => H+ + CoA + 1,2-dianteisopentadecanoyl-sn-glycerol 3-phosphate  (cytosol)
   Genes: CP038020_1_2119

31. anteisopentadecanoyl-phosphatidate cytidylyltransferase, EC 2.7.7.41
   CTP + 1,2-dianteisopentadecanoyl-sn-glycerol 3-phosphate <=> PPi + H+ + CDP-1,2-dianteisopentadecanoylglycerol  (cytosol)

32. isohexadecanoyl-1-acylglycerol-3-phosphate O-acyltransferase, EC 2.3.1.51
   fa6coa + 1-isohexadecanoyl-sn-glycerol 3-phosphate => H+ + CoA + 1,2-diisohexadecanoyl-sn-glycerol 3-phosphate  (cytosol)
   Genes: CP038020_1_2119

33. isohexadecanoyl-phosphatidate cytidylyltransferase, EC 2.7.7.41
   CTP + 1,2-diisohexadecanoyl-sn-glycerol 3-phosphate <=> PPi + H+ + CDP-1,2-diisohexadecanoylglycerol  (cytosol)

34. CDP-2-O-(3'-hydroxy)geranyl-3-O-geranyl-sn-glycerol synthase, EC 2.7.7.41
   CTP + 2-O-(3’-hydroxy)geranyl-3-O-geranyl-sn-glycerol => PPi + CDP-2-O-(3’-hydroxy)geranyl-3-O-geranyl-sn-glycerol  (cytosol)

Subsystem: CDP-diacylglycerol biosynthesis I